Glycine, serine and threonine metabolism in Gardnerella vaginalis
Subsystem of 2702.97 (emmamglass/Gardnerella_Pangenome), a genome-scale metabolic model of Gardnerella vaginalis. It holds 9 reactions and 11 genes.
The model file names no subsystems; reactions are grouped by the subsystem or pathway that their identifiers have in BiGG, VMH, KEGG or MetaCyc, so a group may be only a fragment of its pathway.
Gene identifiers with a prefix, such as bph:Bphy_6284, appear to be sequence matches in KEGG and can belong to other species.

1. Creatine amidinohydrolase, EC 3.5.3.3
   Creatine + H2O => Urea + Sarcosine  (cytosol)
   Genes: bph:Bphy_6284

2. ATP:L-homoserine O-phosphotransferase, EC 2.7.1.39
   L-Homoserine + ATP => O-Phospho-L-homoserine + ADP + H+  (cytosol)
   Genes: gvg:HMPREF0421_20507 or gvg:HMPREF0421_20316

3. O-Phospho-L-homoserine phospho-lyase (adding water), EC 4.2.3.1, 4.2.99.2
   H2O + O-Phospho-L-homoserine => Phosphate + L-Threonine  (cytosol)
   Genes: gvg:HMPREF0421_20865

4. L-O-Phosphoserine phosphohydrolase, EC 3.1.3.3
   phosphoserine + H2O => Phosphate + L-Serine  (cytosol)
   Genes: gvg:HMPREF0421_20795

5. L-Serine Ammonia-Lyase, EC 4.2.1.13, 4.3.1.17, 4.3.1.19
   L-Serine => NH3 + Pyruvate  (cytosol)
   Genes: gvg:HMPREF0421_20456

6. Aspartate Kinase, EC 2.7.2.4
   ATP + L-Aspartate <=> ADP + 4-Phospho-L-aspartate  (cytosol)
   Genes: gvg:HMPREF0421_20042 or blo:BL0493

7. Aspartate-Semialdehyde Dehydrogenase, EC 1.2.1.11
   4-Phospho-L-aspartate + NADPH + H+ <=> L-Aspartate4-semialdehyde + NADP + Phosphate  (cytosol)
   Genes: kci:CKCE_0405 or gvg:HMPREF0421_20040

8. Homoserine Dehydrogenase, EC 1.1.1.3
   NAD + L-Homoserine <=> NADH + H+ + L-Aspartate4-semialdehyde  (cytosol)
   Genes: gvg:HMPREF0421_20315

9. Homoserine Dehydrogenase, EC 1.1.1.3
   NADP + L-Homoserine <=> NADPH + H+ + L-Aspartate4-semialdehyde  (cytosol)
   Genes: gvg:HMPREF0421_20315